Fischerella-sp-NIES-3754 (paromita98/RECONSTRUCTION-OF-GENOME-SCALE-METABOLIC-MODEL): FOLATE-SYN-GS1
Organism: an organism or community that the file does not name
21 reactions and 6 genes.

- H2O + GTP => 2 H+ + Formate + 7,8-Dihydroneopterin 3'-triphosphate in the cytosol. GTP 7,8-8,9-dihydrolase (EC 3.5.4.16), encoded by NZ_AP017305_1_698118_698618. KEGG R00424; MetaNetX MNXR100453.
- H2O + Formamidopyrimidine nucleoside triphosphate <=> H+ + Formate + 2,5-Diaminopyrimidine nucleoside triphosphate in the cytosol. formamidopyrimidine nucleoside triphosphate amidohydrolase (EC 3.5.4.16), encoded by NZ_AP017305_1_698118_698618. MetaNetX MNXR105382.
- 2,5-Diaminopyrimidine nucleoside triphosphate <=> 2,5-Diamino-6-(5'-triphosphoryl-3',4'-trihydroxy-2'-oxopentyl)- amino-4-oxopyrimidine in the cytosol. 2,5-Diaminopyrimidine nucleoside triphosphate mutase (EC 3.5.4.16), encoded by NZ_AP017305_1_698118_698618. KEGG R05048; MetaNetX MNXR105383.
- 2,5-Diamino-6-(5'-triphosphoryl-3',4'-trihydroxy-2'-oxopentyl)- amino-4-oxopyrimidine => H2O + 7,8-Dihydroneopterin 3'-triphosphate in the cytosol. 2-Amino-4-hydroxy-6-(erythro-1,2,3-trihydroxypropyl) dihydropteridine triphosphate hydrolase (EC 3.5.4.16), encoded by NZ_AP017305_1_698118_698618. KEGG R04639; MetaNetX MNXR105370.
- 3 H2O + 7,8-Dihydroneopterin 3'-triphosphate => 3 Phosphate + 2 H+ + Dihydroneopterin in the cytosol. 2-Amino-4-hydroxy-6-(erythro-1,2,3-trihydroxypropyl) dihydropteridine triphosphate phosphohydrolase (alkaline optimum) (EC 3.1.3.1), encoded by NZ_AP017305_1_1023098_1022202 or NZ_AP017305_1_4621625_4623148 or NZ_AP017305_1_5459345_5458533 or NZ_AP017305_1_5693575_5691746. MetaNetX MNXR95665.
- Dihydroneopterin => Glycolaldehyde + 6-hydroxymethyl dihydropterin in the cytosol. 2-amino-4-hydroxy-6-(D-erythro-1,2,3-trihydroxypropyl)-7,8-dihydropteridine glycolaldehyde-lyase (EC 4.1.2.25), no gene assigned. MetaNetX MNXR97415.
- ABEE + 6-hydroxymethyl dihydropterin => H2O + Dihydropteroate in the cytosol. 2-amino-4-hydroxy-6-hydroxymethyl-7,8-dihydropteridine:4-aminobenzoate 2-amino-4-hydroxydihydropteridine-6-methenyltransferase (EC 2.5.1.15), no gene assigned. MetaNetX MNXR107926.
- ATP + L-Glutamate + Dihydropteroate => Phosphate + H+ + ADP + Dihydrofolate in the cytosol. 7,8-dihydropteroate:L-glutamate ligase (ADP-forming) (EC 6.3.2.12), encoded by NZ_AP017305_1_3731078_3732403. MetaNetX MNXR97403.
- NAD + Tetrahydrofolate <=> H+ + NADH + Dihydrofolate in the cytosol. 5,6,7,8-Tetrahydrofolate:NAD+ oxidoreductase (EC 1.5.1.3, 1.5.1.4), no gene assigned. KEGG R00936; MetaNetX MNXR97402.
- NADP + Tetrahydrofolate <=> H+ + NADPH + Dihydrofolate in the cytosol. 5,6,7,8-Tetrahydrofolate:NADP+ oxidoreductase (EC 1.5.1.3, 1.5.1.4), no gene assigned. KEGG R00939; MetaNetX MNXR97401.
- NAD + Dihydrofolate <=> H+ + NADH + Folate in the cytosol. Dihydrofolate:NAD+ oxidoreductase (EC 1.5.1.3, 1.5.1.4), no gene assigned. KEGG R02235; MetaNetX MNXR97399.
- H+ + NADPH + Folate => NADP + Dihydrofolate in the cytosol. Dihydrofolate:NADP+ oxidoreductase (EC 1.5.1.3, 1.5.1.4), no gene assigned. KEGG R02236; MetaNetX MNXR97400.
- 2 H+ + 2 NADPH + Folate => 2 NADP + Tetrahydrofolate in the cytosol. 5,6,7,8-tetrahydrofolate:NADP+ oxidoreductase (EC 1.5.1.3, 1.5.1.4), no gene assigned. KEGG R00940; MetaNetX MNXR104810.
- 2 H+ + 2 NADH + Folate => 2 NAD + Tetrahydrofolate in the cytosol. 5,6,7,8-Tetrahydrofolate:NAD+ oxidoreductase (EC 1.5.1.3, 1.5.1.4), no gene assigned. KEGG R00937; MetaNetX MNXR104809.
- H2O + GTP => H+ + Formamidopyrimidine nucleoside triphosphate in the cytosol. GTP 8,9-hydrolase (EC 3.5.4.16), encoded by NZ_AP017305_1_698118_698618. MetaNetX MNXR105308.
- H2O + Glycerone-phosphate => Phosphate + Glycerone in the cytosol. Glycerone phosphate phosphohydrolase (alkaline optimum) (EC 3.1.3.1), encoded by NZ_AP017305_1_1023098_1022202 or NZ_AP017305_1_4621625_4623148 or NZ_AP017305_1_5459345_5458533 or NZ_AP017305_1_5693575_5691746. KEGG R01010; MetaNetX MNXR95764.
- ATP + L-Glutamate + 10-Formyltetrahydrofolate => Phosphate + H+ + ADP + 10-Formyl-THF-L-glutamate in the cytosol. 10-Formyltetrahydrofolate:L-glutamate ligase (ADP-forming) (EC 6.3.2.12), encoded by NZ_AP017305_1_3731078_3732403. MetaNetX MNXR107108.
- H2O + Thiamine phosphate => Phosphate + Thiamin in the cytosol. thiamin monophosphate phosphohydrolase (EC 3.1.3.1), encoded by NZ_AP017305_1_1023098_1022202 or NZ_AP017305_1_4621625_4623148 or NZ_AP017305_1_5459345_5458533 or NZ_AP017305_1_5693575_5691746. KEGG R02135; MetaNetX MNXR104823.
- H2O + 4-Nitrophenyl phosphate => Phosphate + PNP in the cytosol. 4-Nitrophenyl phosphate phosphohydrolase (EC 3.1.3.1), encoded by NZ_AP017305_1_1023098_1022202 or NZ_AP017305_1_4621625_4623148 or NZ_AP017305_1_5459345_5458533 or NZ_AP017305_1_5693575_5691746. KEGG R03024; MetaNetX MNXR107896.
- ABEE + 2-Amino-4-hydroxy-6-hydroxymethyl-7-8-dihydropteridinediphosphate => PPi + H+ + Dihydropteroate in the cytosol. 2-amino-4-hydroxy-6-hydroxymethyl-7,8-dihydropteridine-diphosphate:4-aminobenzoate 2-amino-4-hydroxydihydropteridine-6-methenyltransferase (EC 2.5.1.15), no gene assigned. MetaNetX MNXR97439.
- H2O + ethylphosphate => Phosphate + Ethanol in the cytosol. alkaline phosphatase (EC 3.1.3.1), encoded by NZ_AP017305_1_1023098_1022202 or NZ_AP017305_1_4621625_4623148 or NZ_AP017305_1_5459345_5458533 or NZ_AP017305_1_5693575_5691746.

Genes: NZ_AP017305_1_698118_698618, NZ_AP017305_1_1023098_1022202, NZ_AP017305_1_4621625_4623148, NZ_AP017305_1_5459345_5458533, NZ_AP017305_1_5693575_5691746, NZ_AP017305_1_3731078_3732403